778 (emmaatlls/git_repository_emma): Vitamins and Cofactor Biosynthesis
Organism: an organism or community that the file does not name
6 reactions and 6 genes.
The model file names no subsystems; reactions are grouped by the subsystem or pathway that their identifiers have in BiGG, VMH, KEGG or MetaCyc, so a group may be only a fragment of its pathway.

1. Acyl Carrier Protein Synthase, EC 3.6.1.-
   CoA + H2O => 2 H+ + Pantetheine 4'-phosphate + Adenosine 3',5'-bisphosphate  (cytosol)
   Genes: CMBLPF_02953

2. Adenosylcobinamide-phosphate synthase, EC 6.3.1.10
   Adenosyl-cobyric acid + 1-Aminopropan-2-ol + ATP => Adenosyl cobinamide + ADP + H+ + Phosphate  (cytosol)
   Genes: CMBLPF_02484 or CMBLPF_02485

3. Hydroxymethylpyrimidine kinase (CTP)
   4-Amino-5-hydroxymethyl-2-methylpyrimidine + CTP => 4-Amino-2-methyl-5-phosphomethylpyrimidine + CDP + H+  (cytosol)
   Genes: CMBLPF_00700

4. Hydroxymethylpyrimidine kinase (UTP)
   4-Amino-5-hydroxymethyl-2-methylpyrimidine + UTP => 4-Amino-2-methyl-5-phosphomethylpyrimidine + H+ + UDP  (cytosol)
   Genes: CMBLPF_00700

5. Hydroxymethylpyrimidine kinase (GTP)
   4-Amino-5-hydroxymethyl-2-methylpyrimidine + GTP => 4-Amino-2-methyl-5-phosphomethylpyrimidine + GDP + H+  (cytosol)
   Genes: CMBLPF_00700

6. 5,10-methylenetetrahydrofolate reductase (FADH2), EC 1.7.99.5
   FADH2 + H+ + 5,10-Methylenetetrahydrofolate => 5-Methyltetrahydrofolate + FAD  (cytosol)
   Genes: CMBLPF_02520 or CMBLPF_05157

Genes: CMBLPF_02953, CMBLPF_02484, CMBLPF_02485, CMBLPF_00700, CMBLPF_02520, CMBLPF_05157